Histidine metabolism in Enterococcus caccae ATCC BAA-1240
Subsystem of AGORA 1.03 Enterococcus caccae ATCC BAA-1240, a genome-scale metabolic model of Enterococcus caccae ATCC BAA-1240. It holds 10 reactions and 12 genes.

- ATP + 5-Phospho-alpha-D-ribose 1-diphosphate -> Diphosphate + 1-(5-Phosphoribosyl)-ATP in the cytosol. ATP phosphoribosyltransferase (EC 2.4.2.17), encoded by 1158612.3.peg.1109 or 1158612.3.peg.1110 or 1158612.3.peg.1115.
- N-Formimidoyl-L-glutamate + H2O + H+ -> Formamide + L-glutamate(1-) in the cytosol. formimidoylglutamase (EC 3.5.3.8), encoded by g.30368.CDS.551.
- 2-Oxoglutarate + L-Histidinol phosphate <-> L-glutamate(1-) + 3-(Imidazol-4-yl)-2-oxopropyl phosphate in the cytosol. Histidinol-phosphate aminotransferase (EC 2.6.1.9), encoded by 1158612.3.peg.2276.
- H2O + L-Histidinol phosphate -> L-Histidinol + phosphate in the cytosol. histidinol-phosphatase (EC 3.1.3.15), encoded by 1158612.3.peg.135.
- H2O + L-Histidinol + 2 NAD+ -> 3 H+ + L-histidine + 2 NADH in the cytosol. histidinol dehydrogenase (EC 1.1.1.23), encoded by 1158612.3.peg.1111 or 1158612.3.peg.1118.
- L-Histidinol + NAD+ <-> H+ + L-Histidinal + NADH in the cytosol. L-histidinol:NAD+ oxidoreductase, encoded by g.30368.CDS.1195 or g.30368.CDS.1195.
- H2O + L-Histidinal + NAD+ -> 2 H+ + L-histidine + NADH in the cytosol. L-histidinal:NAD+ oxidoreductase, encoded by g.30368.CDS.1195 or g.30368.CDS.1195.
- 1-(5-Phosphoribosyl)-5-[(5-phosphoribosylamino)methylideneamino]imidazole-4-carboxamide <-> 5-[(5-phospho-1-deoxyribulos-1-ylamino)methylideneamino]-1-(5-phosphoribosyl)imidazole-4-carboxamide in the cytosol. 1-(5-phosphoribosyl)-5-[(5-phosphoribosylamino)methylideneamino)imidazole-4-carboxamide isomerase (EC 5.3.1.16), encoded by g.30368.CDS.1624.
- L-glutamine + 5-[(5-phospho-1-deoxyribulos-1-ylamino)methylideneamino]-1-(5-phosphoribosyl)imidazole-4-carboxamide -> 5-Amino-1-(5-Phospho-D-ribosyl)imidazole-4-carboxamide + D-erythro-1-(Imidazol-4-yl)glycerol 3-phosphate + L-glutamate(1-) + H+ in the cytosol. Imidazole-glycerol-3-phosphate synthase (EC 2.4.2.-, 4.1.3.-, 4.3.2.), encoded by 1158612.3.peg.1114.
- D-erythro-1-(Imidazol-4-yl)glycerol 3-phosphate -> H2O + 3-(Imidazol-4-yl)-2-oxopropyl phosphate in the cytosol. imidazoleglycerol-phosphate dehydratase (EC 4.2.1.19), encoded by 1158612.3.peg.1113.